One subsystem of Shewanella frigidimarina NCIMB 400 SEED model (ModelSEED/ProjectNotebooks), a genome-scale metabolic model of Shewanella frigidimarina NCIMB 400: 7 reactions and 7 genes.

reaction | equation | compartment | EC | gene rule | PMID
2-succinyl-5-enolpyruvyl-6-hydroxy-3-cyclohexene-1-carboxylate | 2-Oxoglutarate + H+ + Isochorismate -> CO2 + 2-Succinyl-5-enolpyruvyl-6-hydroxy-3-cyclohexene-1-carboxylate | cytosol | 2.2.1.9 | peg.268 | -
2-succinyl-6-hydroxy-2,4-cyclohexadiene-1-carboxylate synthase | 2-Succinyl-5-enolpyruvyl-6-hydroxy-3-cyclohexene-1-carboxylate -> Pyruvate + SHCHC | cytosol | 4.2.99.20 | peg.267 | -
O-succinylbenzoate-CoA synthase | SHCHC -> H2O + Succinylbenzoate | cytosol | 4.2.1.- | peg.266 | -
O-Succinylbenzoate:CoA ligase (AMP-forming) | ATP + CoA + H+ + Succinylbenzoate -> PPi + AMP + Succinylbenzoyl-CoA | cytosol | 6.2.1.26 | peg.265 | -
rxn05024 | H+ + Succinylbenzoyl-CoA -> H2O + 1,4-Dihydroxy-2-naphthoyl-CoA | cytosol | 4.1.3.36 | peg.3840 | -
rxn04673 | 1-4-Dihydroxy-2-naphthoate + Phytyl diphosphate -> CO2 + PPi + H+ + Demethylphylloquinone | cytosol | 2.5.1.- | peg.2614 | -
rxn04674 | S-Adenosyl-L-methionine + Demethylphylloquinone -> S-Adenosyl-homocysteine + H+ + Vitamin K1 | cytosol | 2.1.1.- | peg.455 | -

Subsystem: Menaquinone and Phylloquinone Biosynthesis